Peptidoglycan biosynthesis in Tetragenococcus halophilus (strain DSM 20338 / JCM 20259 / NCIMB 9735 / NBRC 12172)
Subsystem of Path2Models BMID000000141113, a genome-scale metabolic model of Tetragenococcus halophilus (strain DSM 20338 / JCM 20259 / NCIMB 9735 / NBRC 12172). It holds 16 reactions and 30 genes.
The model assigns no subsystems; reactions are grouped by the KEGG pathway of their KEGG reaction, so a group may be only a fragment of its pathway. Arrows are two-way because the pipeline did not curate directions.

1. UDP-N-acetylmuramoyl-L-alanyl-D-glutamyl-meso-2,6-diaminoheptanedioate:D-alanyl-D-alanine ligase(ADP-forming), EC 6.3.2.10, 6.3.2.15
   H(+) + UDP-N-acetylmuramoyl-L-alanyl-D-glutamyl-6-carboxy-L-lysyl-D-alanyl-D-alanine + ADP + phosphate <=> UDP-N-acetylmuramoyl-L-alanyl-D-gamma-glutamyl-meso-2,6-diaminoheptanedioate(4-) + ATP + D-alanyl-D-alanine  (intracellular)
   Genes: TEH_01780 or MetaCyc_GJV6_180_MONOMER
   KEGG R04617

2. D-alanine:D-alanine ligase (ADP-forming), EC 6.3.2.4
   H(+) + D-alanyl-D-alanine + ADP + phosphate <=> 2 D-alanine zwitterion + ATP  (intracellular)
   Genes: TEH_01770 or TEH_23760 or MetaCyc_GJV6_179_MONOMER or MetaCyc_GJV6_2415_MONOMER
   KEGG R01150

3. UDP-N-acetylmuramoyl-L-alanyl-D-glutamyl-L-lysine:alanyl-D-alanine ligase (ADP-forming), EC 6.3.2.10
   H(+) + ADP + UDP-N-acetyl-alpha-D-muramoyl-L-alanyl-gamma-D-glutamyl-L-lysyl-D-alanyl-D-alanine + phosphate <=> ATP + D-alanyl-D-alanine + UDP-N-acetylmuramoyl-L-alanyl-D-gamma-glutamyl-L-lysine(3-)  (intracellular)
   Genes: TEH_01780
   KEGG R04573

4. UDP-N-acetylmuramoyl-L-alanyl-D-glutamate:L-lysine gamma-ligase (ADP-forming), EC 6.3.2.7
   H(+) + ADP + UDP-N-acetylmuramoyl-L-alanyl-D-gamma-glutamyl-L-lysine(3-) + phosphate <=> ATP + L-lysinium(1+) + UDP-N-acetylmuramoyl-L-alanyl-D-glutamate(4-)  (intracellular)
   Genes: MetaCyc_GJV6_110_MONOMER
   KEGG R02786

5. UDP-N-acetylmuramoyl-L-alanyl-D-glutamate:(L)-meso-2,6-diaminoheptanedioate gamma-ligase (ADP-forming), EC 6.3.2.13
   H(+) + UDP-N-acetylmuramoyl-L-alanyl-D-gamma-glutamyl-meso-2,6-diaminoheptanedioate(4-) + ADP + phosphate <=> ATP + meso-2,6-diaminopimelic acid dizwitterion + UDP-N-acetylmuramoyl-L-alanyl-D-glutamate(4-)  (intracellular)
   Genes: TEH_01090 or TEH_01540 or MetaCyc_GJV6_110_MONOMER
   KEGG R02788

6. UDP-N-acetylmuramoyl-L-alanine:D-glutamate ligase(ADP-forming), EC 6.3.2.9
   H(+) + ADP + phosphate + UDP-N-acetylmuramoyl-L-alanyl-D-glutamate(4-) <=> UDP-N-acetylmuramoyl-L-alaninate(3-) + ATP + D-glutamate  (intracellular)
   Genes: TEH_07560 or MetaCyc_GJV6_760_MONOMER
   KEGG R02783

7. UDP-N-acetylmuramate:L-alanine ligase (ADP-forming), EC 6.3.2.8
   H(+) + UDP-N-acetylmuramoyl-L-alaninate(3-) + ADP + phosphate <=> ATP + L-alanine zwitterion + UDP-N-acetyl-alpha-D-muramate  (intracellular)
   Genes: TEH_15080 or MetaCyc_GJV6_1523_MONOMER
   KEGG R03193

8. UDP-N-acetylmuramate:NADP+ oxidoreductase, EC 1.1.1.158
   H(+) + NADH(2-) + UDP-N-acetyl-3-O-(1-carboxylatovinyl)-alpha-D-glucosamine <=> UDP-N-acetyl-alpha-D-muramate + NAD(+)  (intracellular)
   Genes: TEH_11420
   KEGG R03191

9. UDP-N-acetylmuramate:NADP+ oxidoreductase, EC 1.1.1.158
   H(+) + UDP-N-acetyl-3-O-(1-carboxylatovinyl)-alpha-D-glucosamine + NADPH <=> NADP(+) + UDP-N-acetyl-alpha-D-muramate  (intracellular)
   Genes: TEH_11420 or MetaCyc_GJV6_1155_MONOMER
   KEGG R03192

10. undecaprenyl-diphosphate phosphohydrolase, EC 3.6.1.27
   H2O + Undecaprenyl diphosphate <=> H(+) + ditrans,octacis-undecaprenyl phosphate + phosphate  (intracellular)
   Genes: TEH_14420 or TEH_24030 or MetaCyc_GJV6_1457_MONOMER or MetaCyc_GJV6_2442_MONOMER
   KEGG R05627

11. UDPMurAc(oyl-L-Ala-D-gamma-Glu-L-Lys-D-Ala-D-Ala):undecaprenyl-phosphate phospho-N-acetylmuramoyl-pentapeptide-transferase, EC 2.7.8.13
   undecaprenyldiphosphonato-N-acetylmuramoyl-L-alanyl-D-gamma-glutamyl-L-lysyl-D-alanyl-D-alanine + UMP(2-) <=> UDP-N-acetyl-alpha-D-muramoyl-L-alanyl-gamma-D-glutamyl-L-lysyl-D-alanyl-D-alanine + ditrans,octacis-undecaprenyl phosphate  (intracellular)
   Genes: TEH_07550
   KEGG R05629

12. UDP-N-acetylmuramoyl-L-alanyl-gamma-D-glutamyl-meso-2,6-diaminopimeloyl-D-alanyl-D-alanine:undecaprenyl-phosphate phospho-N-acetylmuramoyl-pentapeptide-transferase, EC 2.7.8.13
   UDP-N-acetylmuramoyl-L-alanyl-D-glutamyl-6-carboxy-L-lysyl-D-alanyl-D-alanine + ditrans,octacis-undecaprenyl phosphate <=> N-acetylmuramoyl-L-alanyl-D-glutamyl-meso-2,6-diaminopimelyl-D-alanyl-D-alanine-diphosphoundecaprenol + UMP(2-)  (intracellular)
   Genes: TEH_07550 or MetaCyc_GJV6_759_MONOMER
   KEGG R05630

13. UDP-N-acetyl-D-glucosamine:undecaprenyl-diphospho-N-acetylmuramoyl-L-alanyl-gamma-D-glutamyl-meso-2,6-diaminopimeloyl-D-alanyl-D-alanine 4-beta-N-acetylglucosaminlytransferase, EC 2.4.1.227
   H(+) + N-acetylmuramoyl-L-alanyl-D-glutamyl-meso-2,6-diaminopimelyl-D-alanyl-D-alanine-diphosphoundecaprenyl-N-acetylglucosamine + UDP <=> N-acetylmuramoyl-L-alanyl-D-glutamyl-meso-2,6-diaminopimelyl-D-alanyl-D-alanine-diphosphoundecaprenol + UDP-N-acetyl-alpha-D-glucosamine(2-)  (intracellular)
   Genes: TEH_07570 or MetaCyc_GJV6_603_MONOMER or MetaCyc_GJV6_605_MONOMER or MetaCyc_GJV6_761_MONOMER
   KEGG R05032, R06174

14. Phosphoenolpyruvate:UDP-N-acetyl-D-glucosamine 1-carboxyvinyl-transferase, EC 2.5.1.7
   UDP-N-acetyl-alpha-D-glucosamine(2-) + phosphoenolpyruvate <=> UDP-N-acetyl-3-O-(1-carboxylatovinyl)-alpha-D-glucosamine + phosphate  (intracellular)
   Genes: TEH_09880 or TEH_17570 or MetaCyc_GJV6_1000_MONOMER or MetaCyc_GJV6_1776_MONOMER
   KEGG R00660

15. UDP-N-acetyl-D-glucosamine:N-acetyl-alpha-D-muramyl(oyl-L-Ala-gamma-D-Glu-L-Lys-D-Ala-D-Ala)-diphosphoundecaprenol 4-beta-N-acetylglucosaminlytransferase, EC 2.4.1.227
   H(+) + undecaprenyldiphosphonato-N-acetyl-(N-acetylglucosaminyl)muramoyl-L-alanyl-gamma-D-glutamyl-L-lysyl-D-alanyl-D-alanine + UDP <=> undecaprenyldiphosphonato-N-acetylmuramoyl-L-alanyl-D-gamma-glutamyl-L-lysyl-D-alanyl-D-alanine + UDP-N-acetyl-alpha-D-glucosamine(2-)  (intracellular)
   Genes: TEH_07570 or MetaCyc_GJV6_761_MONOMER
   KEGG R05662, R06173

16. ATP:undecaprenol phosphotransferase, EC 2.7.1.66
   H(+) + ADP + ditrans,octacis-undecaprenyl phosphate <=> ATP + di-trans,poly-cis-undecaprenol  (intracellular)
   Genes: MetaCyc_GJV6_1709_MONOMER
   KEGG R05626

Genes: TEH_01780, MetaCyc_GJV6_180_MONOMER, TEH_01090, TEH_01540, MetaCyc_GJV6_110_MONOMER, TEH_15080, MetaCyc_GJV6_1523_MONOMER, TEH_07560, MetaCyc_GJV6_760_MONOMER, TEH_01770, TEH_23760, MetaCyc_GJV6_179_MONOMER, MetaCyc_GJV6_2415_MONOMER, TEH_09880, TEH_17570, MetaCyc_GJV6_1000_MONOMER, MetaCyc_GJV6_1776_MONOMER, TEH_11420, MetaCyc_GJV6_1155_MONOMER, TEH_14420, TEH_24030, MetaCyc_GJV6_1457_MONOMER, MetaCyc_GJV6_2442_MONOMER, TEH_07570, MetaCyc_GJV6_761_MONOMER, TEH_07550, MetaCyc_GJV6_759_MONOMER, MetaCyc_GJV6_603_MONOMER, MetaCyc_GJV6_605_MONOMER, MetaCyc_GJV6_1709_MONOMER